Penicillin and cephalosporin biosynthesis - Sphingomonas sp. NIBR02145
KEGG pathway spnb00311
Organism: Sphingomonas sp. NIBR02145 (Prokaryotes > Bacteria > Alphaproteobacteria > Sphingomonas)
Genes are placed on KEGG's reference pathway by orthology. The organism may not use every step.
Only part of this genome's gene assignments is listed here.
Class: Metabolism > Biosynthesis of other secondary metabolites

Penicillins (Penams) and cephalosporins (cephems) are beta-lactam antibiotics containing 6-aminopenicillanate (6-APA) and 7-aminocephalosporanate (7-ACA) nuclei, respectively. 6-APA and 7-ACA are key intermediates for a variety of semisynthetic penicillin and cephalosporin derivatives. Penicillins are produced only by fungi, while cephalosporins (including cephamycins) are produced by fungi and bacteria. Both antibiotics are synthesized from L-2-aminoadipate, L-cysteine and L-valine through a common pathway. It starts with the condensation of these three amino acids by the non-ribosomal peptide synthetase to form the tripeptide delta-(L-2-aminoadipyl)-L-cysteinyl-D-valine (ACV). The linear ACV tripeptide is then converted to bicyclic isopenicillin N by isopenicillin N synthase, in which the beta-lactam ring is formed. Isopenicillin N is the branch point of penicillin and cephalosporin pathways.

## Reactions
- Cephalosporin C => (7R)-7-(5-Carboxy-5-oxopentanoyl)aminocephalosporinate. Cephalosporin C + H2O + Oxygen <=> (7R)-7-(5-Carboxy-5-oxopentanoyl)aminocephalosporinate + Ammonia + Hydrogen peroxide (R07400, EC 1.4.3.3). Catalysed by D-amino-acid oxidase: O3305_12210.
- Penicillin => 6-Aminopenicillanate. Penicillin + H2O <=> Carboxylate + 6-Aminopenicillanate (R02170, EC 3.5.1.11). Catalysed by penicillin G amidase: O3305_10765.
